L-arginine degradation VI (arginase 2 pathway) in an organism or community that the file does not name
Subsystem of Leptolyngbya_sp.O-77 (paromita98/RECONSTRUCTION-OF-GENOME-SCALE-METABOLIC-MODEL), a genome-scale metabolic model of an organism or community that the file does not name. It holds 6 reactions and 1 gene.

reaction | equation | compartment | EC | gene rule | PMID
trans-4-Hydroxy-L-proline:NAD+ 5-oxidoreductase | NAD + trans-4-Hydroxy-L-proline → 2 H+ + NADH + 3-Hydroxy-L-1-pyrroline-5-carboxylate | cytosol | 1.5.1.2 | NZ_AP017367_1_2927661_2926867 | -
trans-4-Hydroxy-L-proline:NADP+ 5-oxidoreductase | NADP + trans-4-Hydroxy-L-proline → 2 H+ + NADPH + 3-Hydroxy-L-1-pyrroline-5-carboxylate | cytosol | 1.5.1.2 | NZ_AP017367_1_2927661_2926867 | -
L-glutamate 5-semialdehyde dehydratase (spontaneous) | L-Glutamate5-semialdehyde → H2O + H+ + 1-Pyrroline-5-carboxylate | cytosol | - | - | -
L-Proline:NAD+ 5-oxidoreductase | 2 H+ + NADH + 1-Pyrroline-5-carboxylate → NAD + L-Proline | cytosol | 1.5.1.2 | NZ_AP017367_1_2927661_2926867 | -
proline oxidase | L-Proline + Ubiquinone-8 → H+ + 1-Pyrroline-5-carboxylate + Ubiquinol-8 | cytosol | 1.5.1.2 | NZ_AP017367_1_2927661_2926867 | -
L-Proline:NADP+ 5-oxidoreductase | 2 H+ + NADPH + 1-Pyrroline-5-carboxylate → NADP + L-Proline | cytosol | 1.5.1.2 | NZ_AP017367_1_2927661_2926867 | -